Phenylalanine, tyrosine and tryptophan biosynthesis in Saccharomyces cerevisiae S288C
Subsystem of ec3HP (hongzhonglu/Unified_Yeast_GEMs_Database), a genome-scale metabolic model of Saccharomyces cerevisiae S288C. It holds 38 reactions and 19 genes.
The model file names no subsystems; reactions are grouped by the subsystem or pathway that their identifiers have in BiGG, VMH, KEGG or MetaCyc, so a group may be only a fragment of its pathway.

reaction | equation | compartment | EC | gene rule | PMID
arm_r_0020: 2-deoxy-D-arabino-heptulosonate 7-phosphate synthetase (arm) | D-erythrose 4-phosphate + H2O + phosphoenolpyruvate -> pmet_r_0020 | mitochondrion | - | ARO3 [YDR035W] or ARO4 [YBR249C] | -
r_0040No1: 3-dehydroquinate synthase (No1) | 7-phospho-2-dehydro-3-deoxy-D-arabino-heptonic acid + 8.96057e-07 prot_P08566 -> 3-dehydroquinate + phosphate | cytoplasm | - | ARO1 [YDR127W] | -
r_0039No1: 3-dehydroquinate dehydratase (No1) | 3-dehydroquinate + 8.96057e-07 prot_P08566 -> 3-dehydroshikimate + H2O | cytoplasm | - | ARO1 [YDR127W] | -
r_0996No1: shikimate dehydrogenase (No1) | 3-dehydroshikimate + H+ + NADPH + 2.89805e-06 prot_P08566 -> NADP(+) + shikimate | cytoplasm | - | ARO1 [YDR127W] | -
r_0939No1: prephenate dehydrogenase (NADP) (No1) | NADP(+) + prephenate + 1.05619e-05 prot_P20049 -> 3-(4-hydroxyphenyl)pyruvate + CO2 + NADPH | cytoplasm | - | TYR1 [YBR166C] | -
r_1063No1: tyrosine transaminase (No1) | 3-(4-hydroxyphenyl)pyruvate + L-glutamate + 2.31481e-07 prot_P53090 -> 2-oxoglutarate + L-tyrosine | cytoplasm | - | ARO8 [YGL202W] | -
r_0216No1: aspartate transaminase (No1) | 2-oxoglutarate + L-aspartate + 8.62664e-07 prot_P23542 -> L-glutamate + oxaloacetate | cytoplasm | - | AAT2 [YLR027C] | -
arm_r_0018: 2-aminoadipate transaminase (arm) | 2-oxoadipic acid + L-glutamate -> pmet_r_0018 | cytoplasm | - | YER152C or ARO8 [YGL202W] or BNA3 [YJL060W] | -
r_0538No1: histidinol-phosphate transaminase (No1) | 3-(imidazol-4-yl)-2-oxopropyl dihydrogen phosphate + L-glutamate + 8.96057e-08 prot_P07172 -> 2-oxoglutarate + L-histidinol phosphate | cytoplasm | - | HIS5 [YIL116W] | -
r_0681No1: L-erythro-4-hydroxyglutamate:2-oxoglutarate aminotransferase (No1) | 2-oxoglutarate + erythro-4-hydroxy-L-glutamic acid + 8.62664e-07 prot_P23542 -> 4-hydroxy-2-oxoglutarate + L-glutamate | cytoplasm | - | AAT2 [YLR027C] | -
r_0216_REVNo1: aspartate transaminase (reversible) (No1) | L-glutamate + oxaloacetate + 4.83933e-07 prot_P23542 -> 2-oxoglutarate + L-aspartate | cytoplasm | - | AAT2 [YLR027C] | -
r_0851No1: phenylalanine transaminase (No1) | 2-oxoglutarate + L-phenylalanine + 2.31481e-07 prot_P53090 -> keto-phenylpyruvate + L-glutamate | cytoplasm | - | ARO8 [YGL202W] | -
r_2118No1: tryptophan transaminase (No1) | keto-phenylpyruvate + L-tryptophan + 7.93651e-07 prot_P38840 -> indole-3-pyruvate + L-phenylalanine | cytoplasm | - | ARO9 [YHR137W] | -
r_2117No1: phenylalanine transaminase (No1) | L-phenylalanine + pyruvate + 2.31481e-07 prot_P38840 -> keto-phenylpyruvate + L-alanine | cytoplasm | - | ARO9 [YHR137W] | -
r_0851_REVNo1: phenylalanine transaminase (reversible) (No1) | keto-phenylpyruvate + L-glutamate + 2.31481e-07 prot_P53090 -> 2-oxoglutarate + L-phenylalanine | cytoplasm | - | ARO8 [YGL202W] | -
r_1056No1: tryptophan transaminase (No1) | 2-oxoglutarate + L-tryptophan + 7.93651e-07 prot_P53090 -> indole-3-pyruvate + L-glutamate | cytoplasm | - | ARO8 [YGL202W] | -
arm_r_0018_REV: 2-aminoadipate transaminase (reversible) (arm) | 2-oxoglutarate + L-2-aminoadipate -> pmet_r_0018_REV | cytoplasm | - | YER152C or ARO8 [YGL202W] or BNA3 [YJL060W] | -
r_1063_REVNo1: tyrosine transaminase (reversible) (No1) | 2-oxoglutarate + L-tyrosine + 5.55556e-07 prot_P53090 -> 3-(4-hydroxyphenyl)pyruvate + L-glutamate | cytoplasm | - | ARO8 [YGL202W] | -
r_2119No1: tyrosine transaminase (No1) | 3-(4-hydroxyphenyl)pyruvate + L-alanine + 1.80375e-07 prot_P38840 -> L-tyrosine + pyruvate | cytoplasm | - | ARO9 [YHR137W] | -
r_2119_REVNo1: tyrosine transaminase (reversible) (No1) | L-tyrosine + pyruvate + 5.55556e-07 prot_P38840 -> 3-(4-hydroxyphenyl)pyruvate + L-alanine | cytoplasm | - | ARO9 [YHR137W] | -
r_2117_REVNo1: phenylalanine transaminase (reversible) (No1) | keto-phenylpyruvate + L-alanine + 1.80375e-07 prot_P38840 -> L-phenylalanine + pyruvate | cytoplasm | - | ARO9 [YHR137W] | -
r_0997No1: shikimate kinase (No1) | ATP + shikimate + 4.62963e-06 prot_P08566 -> 3-phosphoshikimic acid + ADP + H+ | cytoplasm | - | ARO1 [YDR127W] | -
r_0065No1: 3-phosphoshikimate 1-carboxyvinyltransferase (No1) | 3-phosphoshikimic acid + phosphoenolpyruvate + 8.2672e-06 prot_P08566 -> 5-O-(1-carboxyvinyl)-3-phosphoshikimic acid + phosphate | cytoplasm | - | ARO1 [YDR127W] | -
r_0279No1: chorismate synthase (No1) | 5-O-(1-carboxyvinyl)-3-phosphoshikimic acid + 0.000319285 prot_P28777 -> chorismate + phosphate | cytoplasm | - | ARO2 [YGL148W] | -
r_0203No1: anthranilate synthase (No1) | chorismate + L-glutamine + 0.000478927 prot_P00899 + 0.000478927 prot_P00937 -> anthranilate + H+ + L-glutamate + pyruvate | cytoplasm | - | TRP2 [YER090W] and TRP3 [YKL211C] | -
r_0202No1: anthranilate phosphoribosyltransferase (No1) | anthranilate + PRPP + 9.57854e-05 prot_P07285 -> diphosphate + N-(5-phospho-beta-D-ribosyl)anthranilate | cytoplasm | - | TRP4 [YDR354W] | -
r_0913No1: phosphoribosylanthranilate isomerase (No1) | N-(5-phospho-beta-D-ribosyl)anthranilate + 4.02576e-06 prot_P00912 -> 1-(2-carboxyphenylamino)-1-deoxy-D-ribulose 5-phosphate | cytoplasm | - | TRP1 [YDR007W] | -
r_0566No1: indole-3-glycerol-phosphate synthase (No1) | 1-(2-carboxyphenylamino)-1-deoxy-D-ribulose 5-phosphate + H+ + 2.5025e-05 prot_P00937 -> 1-C-(indol-3-yl)glycerol 3-phosphate + CO2 + H2O | cytoplasm | - | TRP3 [YKL211C] | -
r_1055No1: tryptophan synthase (indoleglycerol phosphate) (No1) | 1-C-(indol-3-yl)glycerol 3-phosphate + L-serine + 3.58076e-07 prot_P00931 -> glyceraldehyde 3-phosphate + H2O + L-tryptophan | cytoplasm | - | TRP5 [YGL026C] | -
r_0278No1: chorismate mutase (No1) | chorismate + 7.69468e-07 prot_P32178 -> prephenate | cytoplasm | - | ARO7 [YPR060C] | -
r_0938No1: prephenate dehydratase (No1) | H+ + prephenate + 1.43777e-07 prot_P32452 -> CO2 + H2O + keto-phenylpyruvate | cytoplasm | - | PHA2 [YNL316C] | -
arm_r_0042: 3-deoxy-D-arabino-heptulosonate 7-phosphate synthetase (arm) | D-erythrose 4-phosphate + H2O + phosphoenolpyruvate -> pmet_r_0042 | cytoplasm | - | ARO4 [YBR249C] or ARO3 [YDR035W] | -
r_0217No1: aspartate transaminase (No1) | L-glutamate [mitochondrion] + oxaloacetate [mitochondrion] + 4.83933e-07 prot_Q01802 [cytoplasm] -> 2-oxoglutarate [mitochondrion] + L-aspartate [mitochondrion] | several | - | AAT1 [YKL106W] | -
r_0682No1: L-erythro-4-hydroxyglutamate:2-oxoglutarate aminotransferase (No1) | 2-oxoglutarate [mitochondrion] + erythro-4-hydroxy-L-glutamic acid [mitochondrion] + 8.62664e-07 prot_Q01802 [cytoplasm] -> 4-hydroxy-2-oxoglutarate [mitochondrion] + L-glutamate [mitochondrion] | several | - | AAT1 [YKL106W] | -
r_0218No1: aspartate transaminase (No1) | 2-oxoglutarate [peroxisome] + L-aspartate [peroxisome] + 8.62664e-07 prot_P23542 [cytoplasm] -> L-glutamate [peroxisome] + oxaloacetate [peroxisome] | several | - | AAT2 [YLR027C] | -
r_1065No1: tyrosine transaminase (No1) | 3-(4-hydroxyphenyl)pyruvate [peroxisome] + L-glutamate [peroxisome] + 4.14594e-07 prot_P23542 [cytoplasm] -> 2-oxoglutarate [peroxisome] + L-tyrosine [peroxisome] | several | - | AAT2 [YLR027C] | -
r_0683No1: L-erythro-4-hydroxyglutamate:2-oxoglutarate aminotransferase (No1) | 2-oxoglutarate [peroxisome] + erythro-4-hydroxy-L-glutamic acid [peroxisome] + 8.62664e-07 prot_P23542 [cytoplasm] -> 4-hydroxy-2-oxoglutarate [peroxisome] + L-glutamate [peroxisome] | several | - | AAT2 [YLR027C] | -
r_0218_REVNo1: aspartate transaminase (reversible) (No1) | L-glutamate [peroxisome] + oxaloacetate [peroxisome] + 4.83933e-07 prot_P23542 [cytoplasm] -> 2-oxoglutarate [peroxisome] + L-aspartate [peroxisome] | several | - | AAT2 [YLR027C] | -

Genes: YER152C, ARO8, BNA3, ARO3, ARO4, ARO1, TRP4, TRP2, TRP3, AAT2, AAT1, ARO7, ARO2, HIS5, TRP1, PHA2, TYR1, TRP5, ARO9